# Biosynthesis of nucleotide sugars - Avibacterium volantium
KEGG pathway avt01250
Organism: Avibacterium volantium (Prokaryotes > Bacteria > other Gammaproteobacteria > Avibacterium)
The steps and any description are KEGG's general ones. This genome's genes are matched to them by orthology.
Class: Pathway map

[UDP-MurNAc biosynthesis, Fru-6P => UDP-MurNAc (module M00995, complete in this genome)]
Step 1: D-Fructose 6-phosphate => D-Glucosamine 6-phosphate. L-Glutamine + D-Fructose 6-phosphate <=> L-Glutamate + D-Glucosamine 6-phosphate (R00768, EC 2.6.1.16). Catalysed by glutamine---fructose-6-phosphate transaminase (isomerizing): glmS (NCTC3438_00477).
Step 2: D-Glucosamine 6-phosphate => alpha-D-Glucosamine 1-phosphate. alpha-D-Glucosamine 1-phosphate <=> D-Glucosamine 6-phosphate (R02060, EC 5.4.2.10). Catalysed by phosphoglucosamine mutase: glmM (NCTC3438_01638).
Step 3: alpha-D-Glucosamine 1-phosphate => N-Acetyl-alpha-D-glucosamine 1-phosphate. Acetyl-CoA + alpha-D-Glucosamine 1-phosphate <=> CoA + N-Acetyl-alpha-D-glucosamine 1-phosphate (R05332, EC 2.3.1.157). Catalysed by bifunctional UDP-N-acetylglucosamine pyrophosphorylase / glucosamine-1-phosphate N-acetyltransferase: glmU (NCTC3438_00420).
Step 4: N-Acetyl-alpha-D-glucosamine 1-phosphate => UDP-N-acetyl-alpha-D-glucosamine. UTP + N-Acetyl-alpha-D-glucosamine 1-phosphate <=> Diphosphate + UDP-N-acetyl-alpha-D-glucosamine (R00416, EC 2.7.7.23). Catalysed by bifunctional UDP-N-acetylglucosamine pyrophosphorylase / glucosamine-1-phosphate N-acetyltransferase: glmU.
Step 5: UDP-N-acetyl-alpha-D-glucosamine => UDP-N-acetyl-3-(1-carboxyvinyl)-D-glucosamine. Phosphoenolpyruvate + UDP-N-acetyl-alpha-D-glucosamine <=> UDP-N-acetyl-3-(1-carboxyvinyl)-D-glucosamine + Orthophosphate (R00660, EC 2.5.1.7). Catalysed by UDP-N-acetylglucosamine 1-carboxyvinyltransferase: murA (NCTC3438_01863).
Step 6: UDP-N-acetyl-3-(1-carboxyvinyl)-D-glucosamine => UDP-N-acetylmuramate. UDP-N-acetylmuramate + NAD+ <=> UDP-N-acetyl-3-(1-carboxyvinyl)-D-glucosamine + NADH + H+ (R03191, EC 1.3.1.98). Catalysed by UDP-N-acetylmuramate dehydrogenase: murB (NCTC3438_00228). Alternatively: UDP-N-acetylmuramate + NADP+ <=> UDP-N-acetyl-3-(1-carboxyvinyl)-D-glucosamine + NADPH + H+ (R03192, EC 1.3.1.98). Catalysed by UDP-N-acetylmuramate dehydrogenase: murB.

[ADP-LDmanHep biosynthesis, sedoheptulose-7P => ADP-LDmanHep (module M00064, complete in this genome)]
Step 1: Sedoheptulose 7-phosphate <=> D-glycero-beta-D-manno-Heptose 7-phosphate (R05645, EC 5.3.1.28). Catalysed by D-sedoheptulose 7-phosphate isomerase: gmhA (NCTC3438_02148).
Step 2: D-glycero-beta-D-manno-Heptose 7-phosphate => D-glycero-beta-D-manno-Heptose 1,7-bisphosphate. ATP + D-glycero-beta-D-manno-Heptose 7-phosphate <=> ADP + D-glycero-beta-D-manno-Heptose 1,7-bisphosphate (R05646, EC 2.7.1.167). Catalysed by D-beta-D-heptose 7-phosphate kinase / D-beta-D-heptose 1-phosphate adenosyltransferase: hldE (NCTC3438_01160).
Step 3: D-glycero-beta-D-manno-Heptose 1,7-bisphosphate => D-glycero-beta-D-manno-Heptose 1-phosphate. D-glycero-beta-D-manno-Heptose 1,7-bisphosphate + H2O <=> D-glycero-beta-D-manno-Heptose 1-phosphate + Orthophosphate (R05647, EC 3.1.3.82). Catalysed by D-glycero-D-manno-heptose 1,7-bisphosphate phosphatase: gmhB (NCTC3438_00495).
Step 4: D-glycero-beta-D-manno-Heptose 1-phosphate => ADP-D-glycero-beta-D-manno-heptose. ATP + D-glycero-beta-D-manno-Heptose 1-phosphate <=> Diphosphate + ADP-D-glycero-beta-D-manno-heptose (R05644, EC 2.7.7.70). Catalysed by D-beta-D-heptose 7-phosphate kinase / D-beta-D-heptose 1-phosphate adenosyltransferase: hldE.
Step 5: ADP-D-glycero-beta-D-manno-heptose <=> ADP-L-glycero-beta-D-manno-heptose (R05176, EC 5.1.3.20). Catalysed by ADP-L-glycero-D-manno-heptose 6-epimerase: hldD (NCTC3438_00415).

[UDP-ManNAc3NAcA biosynthesis, UDP-GlcNAc => UDP-ManNAc3NAcA (module M01035, complete in this genome)]
Step 1: UDP-N-acetyl-alpha-D-glucosamine => UDP-N-acetyl-2-amino-2-deoxy-D-glucuronate. UDP-N-acetyl-alpha-D-glucosamine + 2 NAD+ + H2O <=> UDP-N-acetyl-2-amino-2-deoxy-D-glucuronate + 2 NADH + 2 H+ (R00421, EC 1.1.1.136). Catalysed by UDP-N-acetyl-D-glucosamine/UDP-N-acetyl-D-galactosamine dehydrogenase: algD (NCTC3438_01790).
Step 2: UDP-N-acetyl-2-amino-2-deoxy-D-glucuronate => UDP-2-acetamido-2-deoxy-alpha-D-ribo-hex-3-uluronate. UDP-N-acetyl-2-amino-2-deoxy-D-glucuronate + NAD+ <=> UDP-2-acetamido-2-deoxy-alpha-D-ribo-hex-3-uluronate + NADH + H+ (R10140, EC 1.1.1.335). Catalysed by UDP-N-acetyl-2-amino-2-deoxyglucuronate dehydrogenase: gfo_2 (NCTC3438_01791).
Step 3: UDP-2-acetamido-2-deoxy-alpha-D-ribo-hex-3-uluronate => UDP-2-acetamido-3-amino-2,3-dideoxy-alpha-D-glucuronate. UDP-2-acetamido-2-deoxy-alpha-D-ribo-hex-3-uluronate + L-Glutamate <=> UDP-2-acetamido-3-amino-2,3-dideoxy-alpha-D-glucuronate + 2-Oxoglutarate (R10141, EC 2.6.1.98). Catalysed by UDP-2-acetamido-2-deoxy-ribo-hexuluronate aminotransferase: arnB_2 (NCTC3438_01788).
Step 4: UDP-2-acetamido-3-amino-2,3-dideoxy-alpha-D-glucuronate => UDP-2,3-diacetamido-2,3-dideoxy-alpha-D-glucuronate. Acetyl-CoA + UDP-2-acetamido-3-amino-2,3-dideoxy-alpha-D-glucuronate <=> CoA + UDP-2,3-diacetamido-2,3-dideoxy-alpha-D-glucuronate (R10100, EC 2.3.1.201). Catalysed by UDP-2-acetamido-3-amino-2,3-dideoxy-glucuronate N-acetyltransferase: dapH (NCTC3438_01789).
Step 5: UDP-2,3-diacetamido-2,3-dideoxy-alpha-D-glucuronate <=> UDP-2,3-diacetamido-2,3-dideoxy-alpha-D-mannuronate (R09600, EC 5.1.3.23). Catalysed by UDP-GlcNAc3NAcA epimerase: mnaA (NCTC3438_01782).

[CMP-KDO biosynthesis, ribulose-5P => CMP-KDO (module M00063, complete in this genome)]
Step 1: D-Ribulose 5-phosphate => D-Arabinose 5-phosphate. D-Arabinose 5-phosphate <=> D-Ribulose 5-phosphate (R01530, EC 5.3.1.13). Catalysed by arabinose-5-phosphate isomerase: kpsF (NCTC3438_01410).
Step 2: D-Arabinose 5-phosphate => 3-Deoxy-D-manno-octulosonate 8-phosphate. 3-Deoxy-D-manno-octulosonate 8-phosphate + Orthophosphate <=> Phosphoenolpyruvate + D-Arabinose 5-phosphate + H2O (R03254, EC 2.5.1.55). Catalysed by 2-dehydro-3-deoxyphosphooctonate aldolase (KDO 8-P synthase): kdsA (NCTC3438_01321).
Step 3: 3-Deoxy-D-manno-octulosonate 8-phosphate => 3-Deoxy-D-manno-octulosonate. 3-Deoxy-D-manno-octulosonate 8-phosphate + H2O <=> 3-Deoxy-D-manno-octulosonate + Orthophosphate (R03350, EC 3.1.3.45). Catalysed by 3-deoxy-D-manno-octulosonate 8-phosphate phosphatase (KDO 8-P phosphatase): NCTC3438_01409.
Step 4: 3-Deoxy-D-manno-octulosonate => CMP-3-deoxy-D-manno-octulosonate. CTP + 3-Deoxy-D-manno-octulosonate <=> Diphosphate + CMP-3-deoxy-D-manno-octulosonate (R03351, EC 2.7.7.38). Catalysed by 3-deoxy-manno-octulosonate cytidylyltransferase (CMP-KDO synthetase): kdsB (NCTC3438_01683).

[dTDP-L-Rha biosynthesis, Glc-1P => dTDP-L-Rha (module M00793, complete in this genome)]
Step 1: D-Glucose 1-phosphate => dTDP-glucose. dTTP + D-Glucose 1-phosphate <=> Diphosphate + dTDP-glucose (R02328, EC 2.7.7.24). Catalysed by glucose-1-phosphate thymidylyltransferase: rmlA2 (NCTC3438_00464).
Step 2: dTDP-glucose => dTDP-4-oxo-6-deoxy-D-glucose. dTDP-glucose <=> dTDP-4-oxo-6-deoxy-D-glucose + H2O (R06513, EC 4.2.1.46). Catalysed by dTDP-glucose 4,6-dehydratase: rffG (NCTC3438_00465).
Step 3: dTDP-4-oxo-6-deoxy-D-glucose <=> dTDP-4-dehydro-beta-L-rhamnose (R06514, EC 5.1.3.13). Catalysed by dTDP-4-dehydrorhamnose 3,5-epimerase: rfbC (NCTC3438_00462).
Step 4: dTDP-4-dehydro-beta-L-rhamnose => dTDP-L-rhamnose. dTDP-L-rhamnose + NADP+ <=> dTDP-4-dehydro-beta-L-rhamnose + NADPH + H+ (R02777, EC 1.1.1.133). Catalysed by dTDP-4-dehydrorhamnose reductase: rfbD (NCTC3438_00463).

[GDP-Man biosynthesis, Fru-6P => GDP-Man (module M01000, complete in this genome)]
Step 1: D-Fructose 6-phosphate <=> D-Mannose 6-phosphate. D-Mannose 6-phosphate <=> D-Fructose 6-phosphate (R00772, EC 5.3.1.8). Catalysed by mannose-6-phosphate isomerase: manA (NCTC3438_01948).
Step 2: D-Mannose 6-phosphate <=> D-Mannose 1-phosphate (R01818, EC 5.4.2.8). Catalysed by phosphomannomutase: algC (NCTC3438_00319).
Step 3: D-Mannose 1-phosphate => GDP-mannose. GTP + D-Mannose 1-phosphate <=> Diphosphate + GDP-mannose (R00885, EC 2.7.7.13). Catalysed by mannose-1-phosphate guanylyltransferase: manC1 (NCTC3438_00458).

[UDP-Gal biosynthesis, Gal => UDP-Gal (module M00554, complete in this genome)]
Step 1: alpha-D-Galactose => alpha-D-Galactose 1-phosphate. ATP + alpha-D-Galactose <=> ADP + alpha-D-Galactose 1-phosphate (R01092, EC 2.7.1.6). Catalysed by galactokinase: galK (NCTC3438_00732).
Step 2: alpha-D-Galactose 1-phosphate => UDP-alpha-D-galactose. UDP-glucose + alpha-D-Galactose 1-phosphate <=> D-Glucose 1-phosphate + UDP-alpha-D-galactose (R00955, EC 2.7.7.12). Catalysed by UDPglucose--hexose-1-phosphate uridylyltransferase: galT (NCTC3438_00733).

[UDP-Glc biosynthesis, Glc => UDP-Glc (module M00549, partly present)]
Step 1: alpha-D-Glucose => alpha-D-Glucose 6-phosphate. ATP + alpha-D-Glucose <=> ADP + alpha-D-Glucose 6-phosphate (R01786, EC 2.7.1.2). Catalysed by glucokinase: glcK (NCTC3438_00294).
Step 2: alpha-D-Glucose 6-phosphate => D-Glucose 1-phosphate. Reaction R00959. No gene is listed for this step.
Step 3: D-Glucose 1-phosphate => UDP-glucose. UTP + D-Glucose 1-phosphate <=> Diphosphate + UDP-glucose (R00289, EC 2.7.7.9). Catalysed by UTP--glucose-1-phosphate uridylyltransferase: galU (NCTC3438_00318).

[GDP-DDmanHep biosynthesis, sedoheptulose-7P => GDP-DDmanHep (module M01028, partly present)]
Step 1: Sedoheptulose 7-phosphate <=> D-glycero-alpha-D-manno-Heptose 7-phosphate (R09769, EC 5.3.1.28). Catalysed by D-sedoheptulose 7-phosphate isomerase: gmhA.
Step 2: D-glycero-alpha-D-manno-Heptose 7-phosphate => D-glycero-alpha-D-manno-Heptose 1,7-bisphosphate. Reaction R09770. No gene is listed for this step.
Step 3: D-glycero-alpha-D-manno-Heptose 1,7-bisphosphate => D-glycero-alpha-D-manno-Heptose 1-phosphate. D-glycero-alpha-D-manno-Heptose 1,7-bisphosphate + H2O <=> D-glycero-alpha-D-manno-Heptose 1-phosphate + Orthophosphate (R09771, EC 3.1.3.83). Catalysed by D-glycero-D-manno-heptose 1,7-bisphosphate phosphatase: gmhB.
Step 4: D-glycero-alpha-D-manno-Heptose 1-phosphate => GDP-D-glycero-alpha-D-manno-heptose. Reaction R09772. No gene is listed for this step.

[Further reactions]
* UDP-N-acetyl-alpha-D-glucosamine => UDP-2-acetamido-4-dehydro-2,6-dideoxyglucose. UDP-N-acetyl-alpha-D-glucosamine <=> UDP-2-acetamido-4-dehydro-2,6-dideoxyglucose + H2O (R10266, EC 4.2.1.135). Catalysed by UDP-N-acetylglucosamine 4,6-dehydratase: capD (NCTC3438_01778).
* UDP-N-acetyl-D-galactosamine => UDP-N-acetyl-D-galactosaminuronic acid. UDP-N-acetyl-D-galactosamine + 2 NAD+ + H2O <=> UDP-N-acetyl-D-galactosaminuronic acid + 2 NADH + 2 H+ (R06894, EC 1.1.1.-). Catalysed by UDP-N-acetyl-D-glucosamine/UDP-N-acetyl-D-galactosamine dehydrogenase: algD.
* 1,6-Anhydro-N-acetyl-beta-muramate => N-Acetylmuramic acid 6-phosphate. ATP + 1,6-Anhydro-N-acetyl-beta-muramate + H2O <=> ADP + N-Acetylmuramic acid 6-phosphate (R12755, EC 2.7.1.170). Catalysed by anhydro-N-acetylmuramic acid kinase: anmK (NCTC3438_00419).
* N-Acetyl-D-glucosamine => N-Acetyl-D-glucosamine 6-phosphate. ATP + N-Acetyl-D-glucosamine <=> ADP + N-Acetyl-D-glucosamine 6-phosphate (R01201, EC 2.7.1.59). Catalysed by N-acetylglucosamine kinase: nagK (NCTC3438_01589).
* UDP-glucose <=> UDP-alpha-D-galactose (R00291, EC 5.1.3.2). Catalysed by UDP-glucose 4-epimerase: galE (NCTC3438_00995).
* D-Glucose 1-phosphate => ADP-glucose. ATP + D-Glucose 1-phosphate <=> Diphosphate + ADP-glucose (R00948, EC 2.7.7.27). Catalysed by glucose-1-phosphate adenylyltransferase: glgC (NCTC3438_01466).
* alpha-D-Glucose 6-phosphate <=> D-Fructose 6-phosphate (R13199, EC 5.3.1.9). Catalysed by glucose-6-phosphate isomerase: pgi (NCTC3438_01672).
* D-Fructose => D-Fructose 6-phosphate. ATP + D-Fructose <=> ADP + D-Fructose 6-phosphate (R00760, EC 2.7.1.4). Catalysed by fructokinase: iolC_2 (NCTC3438_01804).

[Modules complete in this genome]
* CMP-KDO biosynthesis, ribulose-5P => CMP-KDO (M00063)
* ADP-LDmanHep biosynthesis, sedoheptulose-7P => ADP-LDmanHep (M00064)
* UDP-Gal biosynthesis, Gal => UDP-Gal (M00554)
* dTDP-L-Rha biosynthesis, Glc-1P => dTDP-L-Rha (M00793)
* UDP-GlcNAc biosynthesis, prokaryotes, Fru-6P => UDP-GlcNAc (M00909)
* UDP-MurNAc biosynthesis, Fru-6P => UDP-MurNAc (M00995)
* UDP-D-FucNAc4N biosynthesis, UDP-GlcNAc => UDP-D-FucNAc4N (M01037)
* UDP-ManNAc3NAcA biosynthesis, UDP-GlcNAc => UDP-ManNAc3NAcA (M01035)
* GDP-Man biosynthesis, Fru-6P => GDP-Man (M01000)
